# Sulfur cycle - Mycolicibacterium moriokaense
KEGG pathway mmor01320
Organism: Mycolicibacterium moriokaense (Prokaryotes > Bacteria > Actinomycetota > Mycolicibacterium)
The steps and any description are KEGG's general ones. This genome's genes are matched to them by orthology.
Class: Pathway map

Assimilatory sulfate reduction, sulfate => H2S (module M00176, complete in this genome)
1. Sulfate => Adenylyl sulfate. ATP + Sulfate <=> Diphosphate + Adenylyl sulfate (R00529, EC 2.7.7.4). Catalysed by bifunctional enzyme CysN/CysC: cysNC (MMOR_21810), MMOR_61270; sulfate adenylyltransferase subunit 1: MMOR_00180; sulfate adenylyltransferase subunit 2: MMOR_00170, cysD (MMOR_21800), MMOR_61260.
2. Adenylyl sulfate => 3'-Phosphoadenylyl sulfate. ATP + Adenylyl sulfate <=> ADP + 3'-Phosphoadenylyl sulfate (R00509, EC 2.7.1.25). Catalysed by adenylylsulfate kinase: MMOR_00200; bifunctional enzyme CysN/CysC: cysNC, MMOR_61270.
3. 3'-Phosphoadenylyl sulfate => Sulfite. Thioredoxin + 3'-Phosphoadenylyl sulfate <=> Thioredoxin disulfide + Sulfite + Adenosine 3',5'-bisphosphate (R02021, EC 1.8.4.8). Catalysed by phosphoadenosine phosphosulfate reductase: cysH (MMOR_27430).
4. Sulfite => Hydrogen sulfide. Hydrogen sulfide + 3 NADP+ + 3 H2O <=> Sulfite + 3 NADPH + 3 H+ (R00858, EC 1.8.1.2). Catalysed by sulfite reductase (NADPH) flavoprotein alpha-component: MMOR_36440. Alternatively: Hydrogen sulfide + 6 Oxidized ferredoxin + 3 H2O <=> Sulfite + 6 Reduced ferredoxin + 6 H+ (R00859, EC 1.8.7.1). Catalysed by sulfite reductase (ferredoxin): MMOR_27440.

Further reactions
  Hydrogen sulfide => L-Cysteine. O-Acetyl-L-serine + Hydrogen sulfide <=> L-Cysteine + Acetate (R00897, EC 2.5.1.47). Catalysed by cysteine synthase: MMOR_10640.

Modules complete in this genome
  Assimilatory sulfate reduction, sulfate => H2S (M00176)
